A KEGG organism pathway
Organism: Bacillus anthracis Ames (Prokaryotes > Bacteria > Bacilli > Bacillus)
Derived from the reference map by orthology, which does not show that the pathway is active here.

[Reactions]
* Chloroacetic acid => Glycolate. Chloroacetic acid + H2O <=> Glycolate + Hydrochloric acid (R05287, EC 3.8.1.2). Catalysed by 2-haloacid dehalogenase: BA_3392, BA_5658.
* 4-Chlorocatechol => 5-Chloro-2-hydroxymuconic semialdehyde. 4-Chlorocatechol + Oxygen <=> 5-Chloro-2-hydroxymuconic semialdehyde (R05406, EC 1.13.11.2). Catalysed by catechol 2,3-dioxygenase: BA_3587.

This pathway is Chlorocyclohexane and chlorobenzene degradation - Bacillus anthracis Ames.
KEGG pathway ban00361
Class: Metabolism > Xenobiotics biodegradation and metabolism
